Phenylalanine metabolism in Polaromonas sp. EUR3 1.2.1
Subsystem of 1305734.0 (lanl/friendlyNets), a genome-scale metabolic model of Polaromonas sp. EUR3 1.2.1. It holds 11 reactions and 20 genes.
The model file names no subsystems; reactions are grouped by the subsystem or pathway that their identifiers have in BiGG, VMH, KEGG or MetaCyc, so a group may be only a fragment of its pathway.

- 2-Phenylacetamide + H2O + H+ <-> PACT + NH3 in the cytosol. 2-phenylacetamide amidohydrolase (EC 3.5.1.4), encoded by MCZ8255320.1.
- Acetaldehyde + NAD + CoA <-> NADH + Acetyl-CoA + H+ in the cytosol. acetaldehyde:NAD+ oxidoreductase (CoA-acetylating) (EC 1.2.1.10), encoded by MCZ8254844.1 or MCZ8254271.1 or MCZ8257734.1.
- Acetyl-CoA + 5 H+ + Succinyl-CoA -> CoA + 3-Oxoadipyl-CoA in the cytosol. Succinyl-CoA:acetyl-CoA C-acyltransferase (EC 2.3.1.-, 2.3.1.16, 2.3.1.174), encoded by MCZ8255712.1.
- (3S)-3-Hydroxyadipyl-CoA + NAD + 4 H+ <-> NADH + 3-Oxoadipyl-CoA in the cytosol. (S)-3-hydroxyacyl-CoA:NAD+ oxidoreductase (EC 1.1.1.157, 1.1.1.35), encoded by MCZ8257886.1 and (MCZ8257886.1 or MCZ8256944.1 or MCZ8255825.1 or MCZ8258016.1).
- Tetrahydrobiopterin + O2 + L-Phenylalanine -> Dihydrobiopterin + H2O + L-Tyrosine in the cytosol. L-Phenylalanine,tetrahydrobiopterin:oxygen oxidoreductase (4-hydroxylating) (EC 1.14.16.1), encoded by MCZ8256624.1.
- 2-Hydroxy-6-oxonona-2,4-diene-1,9-dioate + H2O -> Oxopent-4-enoate + Succinate + H+ in the cytosol. 2-Hydroxy-6-oxonona-2,4-diene-1,9-dioate succinylhydrolase (EC 3.7.1.-, 3.7.1.14), encoded by MCZ8256056.1.
- 2-Hydroxy-6-ketononatrienedioate + H2O -> H+ + Fumarate + Oxopent-4-enoate in the cytosol. 2-hydroxy-6-ketononotrienedioate hydrolase (EC 3.7.1.-, 3.7.1.14), encoded by MCZ8256056.1.
- 3-Coumaric acid + NADH + O2 + H+ -> 2,3-dihydroxicinnamic acid + H2O + NAD in the cytosol. (2E)-3-(3-hydroxyphenyl)prop-2-enoate,NADH:oxygen oxidoreductase (2-hydroxylating) (EC 1.14.13.127), encoded by MCZ8256879.1.
- Dihydro-3-coumaric acid + NADH + O2 + H+ -> 2,3-Dihydroxyphenylpropanoate + H2O + NAD in the cytosol. 3-(3-hydroxyphenyl)propanoate,NADH:oxygen oxidoreductase (2-hydroxylating) (EC 1.14.13.127), encoded by MCZ8256879.1.
- 2-Oxoglutarate + L-Phenylalanine <-> L-Glutamate + Phenylpyruvate in the cytosol. L-Phenylalanine:2-oxoglutarate aminotransferase (EC 2.6.1.1, 2.6.1.5, 2.6.1.57), encoded by MCZ8255057.1 or MCZ8256337.1 or MCZ8257493.1 or MCZ8257881.1 or MCZ8256337.1 or MCZ8257099.1 or MCZ8256337.1.
- Phenylpyruvate + O2 -> 2-Hydroxyphenylacetate + CO2 in the cytosol. Phenylpyruvate:oxygen oxidoreductase (hydroxylating,decarboxylating) (EC 1.13.11.27), encoded by MCZ8255197.1 or MCZ8256559.1 or MCZ8255196.1.

Genes: MCZ8255320.1, MCZ8254844.1, MCZ8254271.1, MCZ8257734.1, MCZ8255197.1, MCZ8256559.1, MCZ8255196.1, MCZ8256624.1, MCZ8256056.1, MCZ8257886.1, MCZ8256944.1, MCZ8255825.1, MCZ8258016.1, MCZ8256879.1, MCZ8255712.1, MCZ8255057.1, MCZ8256337.1, MCZ8257493.1, MCZ8257881.1, MCZ8257099.1